Pathway: Base excision repair - Escherichia coli B C3029
KEGG pathway ecob03410
Organism: Escherichia coli B C3029 (Prokaryotes > Bacteria > Enterobacteria > Escherichia)
The steps and any description are KEGG's general ones. This genome's genes are matched to them by orthology.
Class: Genetic Information Processing > Replication and repair

Base excision repair (BER) is the predominant DNA damage repair pathway for the processing of small base lesions, derived from oxidation and alkylation damages. BER is normally defined as DNA repair initiated by lesion-specific DNA glycosylases and completed by either of the two sub-pathways: short-patch BER where only one nucleotide is replaced and long-patch BER where 2-13 nucleotides are replaced. Each sub-pathway of BER relies on the formation of protein complexes that assemble at the site of the DNA lesion and facilitate repair in a coordinated fashion. This process of complex formation appears to provide an increase in specificity and efficiency to the BER pathway, thereby facilitating the maintenance of genome integrity by preventing the accumulation of highly toxic repair intermediates.

Genes:
- C3029_12520: endonuclease III [K10773; EC 3.2.2.-, 4.2.99.18]
- C3029_17020: uracil-DNA glycosylase [K03648; EC 3.2.2.27]
- C3029_18755: A/G-specific adenine glycosylase [K03575; EC 3.2.2.31]
- C3029_22305: formamidopyrimidine-DNA glycosylase [K10563; EC 3.2.2.23, 4.2.99.18]
- C3029_07205: endonuclease VIII [K05522; EC 3.2.2.-, 4.2.99.18]
- C3029_14510: 3-methyladenine DNA glycosylase 2 [K01247; EC 3.2.2.21]
- C3029_21825: 3-methyladenine DNA glycosylase [K01246; EC 3.2.2.20]
- C3029_19345: formamidopyrimidine-DNA glycosylase [K03649; EC 3.2.2.28]
- C3029_13140: exonuclease III [K01142; EC 3.1.11.2]
- C3029_14980: endonuclease IV [K01151; EC 3.1.21.2]
- C3029_00910: DNA polymerase I [K02335; EC 2.7.7.7]
- C3029_18575: single-stranded-DNA-specific exonuclease RecJ [K07462; EC 3.1.-.-]
- ligA (C3029_16160): DNA ligase (NAD(+)) LigA [K01972; EC 6.5.1.2]
- ligB (C3029_22365): aromatic ring-opening dioxygenase LigB [K01972; EC 6.5.1.2]
